Gluconeogenesis in Pseudomonas putida KT2440
Subsystem of Pseudomonas putida KT2440 (matthiaskoenig/cy3sbml), a genome-scale metabolic model of Pseudomonas putida KT2440. It holds 9 reactions and 11 genes.

- Acetate + ATP + CoA <=> Acetyl-CoA + AMP + Diphosphate in the cytosol. Acetyl-CoA synthetase (EC 6.2.1.1), encoded by acsA [PP_4487] or acsB [PP_4702].
- S-Acetyldihydrolipoamide + CoA <=> Acetyl-CoA + Dihydrolipoamide in the cytosol. Pyruvate dehydrogenase (dihydrolipoamide) reversible (EC 2.3.1.12, 2.3.1.168), encoded by aceF [PP_0338].
- D-Glycerate 2-phosphate <=> H2O + Phosphoenolpyruvate in the cytosol. Enolase (EC 4.2.1.11), encoded by eno [PP_1612].
- ADP + H+ + Phosphoenolpyruvate => ATP + Pyruvate in the cytosol. Pyruvate kinase (EC 2.7.1.40), encoded by pykF [PP_4301] or pykA [PP_1362].
- H+ + Lipoamide + Pyruvate => S-Acetyldihydrolipoamide + CO2 in the cytosol. Pyruvate dehydrogenase (lipoamide) (EC 1.2.4.1), encoded by aceE [PP_0339].
- D-Glycerate 2-phosphate <=> 3-Phospho-D-glycerate in the cytosol. Phosphoglycerate mutase (EC 5.4.2.1, 5.4.2.11, 5.4.2.12), encoded by pgm [PP_5056].
- 3-Phospho-D-glycerate + ATP <=> 3-Phospho-D-glyceroyl phosphate + ADP in the cytosol. Phosphoglycerate kinase (EC 2.7.2.3), encoded by pgk [PP_4963].
- Glyceraldehyde 3-phosphate + NAD+ + Phosphate <=> 3-Phospho-D-glyceroyl phosphate + H+ + NADH in the cytosol. Glyceraldehyde-3-phosphate dehydrogenase (EC 1.2.1.12, 1.2.1.59), encoded by gap-1 [PP_1009].
- Dihydroxyacetone phosphate <=> Glyceraldehyde 3-phosphate in the cytosol. Triose-phosphate isomerase (EC 5.3.1.1), encoded by tpiA [PP_4715].

Genes: acsA, acsB, eno, gap-1, aceE, aceF, pgk, pgm, pykF, pykA, tpiA